Cardiolipin Biosynthesis CL(10:0/i-18:0/i-24:0/25:0) (SMP0182195)

Organism: Homo sapiens
Category: Metabolite Pathway / Metabolic

Summary
Cardiolipin (CL) is an important component of the inner mitochondrial membrane where it constitutes about 20% of the total lipid composition. It is essential for the optimal function of numerous enzymes that are involved in mitochondrial energy metabolism (Wikipedia). Cardiolipin biosynthesis occurs mainly in the mitochondria, but there also exists an alternative synthesis route for CDP-diacylglycerol that takes place in the endoplasmic reticulum. This second route may supplement this pathway. All membrane-localized enzymes are coloured dark green in the image. First, dihydroxyacetone phosphate (or glycerone phosphate) from glycolysis is used by the cytosolic enzyme glycerol-3-phosphate dehydrogenase [NAD(+)] to synthesize sn-glycerol 3-phosphate. Second, the mitochondrial outer membrane enzyme glycerol-3-phosphate acyltransferase esterifies an acyl-group to the sn-1 position of sn-glycerol 3-phosphate to form 1-acyl-sn-glycerol 3-phosphate (lysophosphatidic acid or LPA). Third, the enzyme 1-acyl-sn-glycerol-3-phosphate acyltransferase converts LPA into phosphatidic acid (PA or 1,2-diacyl-sn-glycerol 3-phosphate) by esterifying an acyl-group to the sn-2 position of the glycerol backbone. PA is then transferred to the inner mitochondrial membrane to continue cardiolipin synthesis. Fourth, magnesium-dependent phosphatidate cytidylyltransferase catalyzes the conversion of PA into CDP-diacylglycerol. Fifth, CDP-diacylglycerol--glycerol-3-phosphate 3-phosphatidyltransferase synthesizes phosphatidylglycerophosphate (PGP). Sixth, phosphatidylglycerophosphatase and protein-tyrosine phosphatase dephosphorylates PGP to form phosphatidylglycerol (PG). Last, cardiolipin synthase catalyzes the synthesis of cardiolipin by transferring a phosphatidyl group from a second CDP-diacylglycerol to PG. It requires a divalent metal cation cofactor.

References
PMID 16678169, PMID 21173190, PMID 22409430, PMID 16460752, PMID 24549054, PMID 7772607, PMID 14702039, PMID 17974005